Glycerophospholipid metabolism in Subdoligranulum variabile DSM 15176
Subsystem of Subdoligranulum_variabile_DSM_15176_fna_assembly_RAST_fbamodel_SEED_model (hzauzqy/Exogenous-Nutrients), a genome-scale metabolic model of Subdoligranulum variabile DSM 15176. It holds 5 reactions and 3 genes.
The model file names no subsystems; reactions are grouped by the subsystem or pathway that their identifiers have in BiGG, VMH, KEGG or MetaCyc, so a group may be only a fragment of its pathway.

1. sn-Glycero-3-phosphocholine glycerophosphohydrolase, EC 3.1.4.2, 3.1.4.46
   H2O + Glycerophosphocholine → H+ + Glycerol-3-phosphate + Choline  (cytosol_0)
   Genes: COBRAProtein233 or COBRAProtein234

2. sn-Glycerol-3-phosphate:NADP+ 2-oxidoreductase, EC 1.1.1.94
   NADP + Glycerol-3-phosphate ⇌ H+ + NADPH + Glycerone-phosphate  (cytosol_0)
   Genes: COBRAProtein19

3. sn-Glycerol-3-phosphate:NAD+ 2-oxidoreductase, EC 1.1.1.8, 1.1.1.94
   NAD + Glycerol-3-phosphate ⇌ H+ + NADH + Glycerone-phosphate  (cytosol_0)
   Genes: COBRAProtein19

4. CDPglycerol phosphoglycerohydrolase, EC 3.6.1.16
   2 H+ + CMP + Glycerol-3-phosphate → H2O + CDPglycerol  (cytosol_0)
   Genes: unknown gene

5. sn-Glycero-3-phosphoethanolamine glycerophosphohydrolase, EC 3.1.4.2, 3.1.4.46
   H2O + Glycerophosphoethanolamine → H+ + Glycerol-3-phosphate + Aminoethanol  (cytosol_0)
   Genes: COBRAProtein233 or COBRAProtein234